One subsystem of Lactobacillus brevis BSO 464 (Tjmoutinho/Lactobacillus), a genome-scale metabolic model of Levilactobacillus brevis BSO 464: 3 reactions and 4 genes.
The model file names no subsystems; reactions are grouped by the subsystem or pathway that their identifiers have in BiGG, VMH, KEGG or MetaCyc, so a group may be only a fragment of its pathway.

1. ATP:acetate phosphotransferase, EC 2.7.2.1, 2.7.2.15
   ATP + Acetate <-> ADP + Acetylphosphate  (cytosol)
   Genes: 1334191_._3_._peg_._1837 or 1334191_._3_._peg_._413

2. acetyl-CoA:phosphate acetyltransferase, EC 2.3.1.8
   Phosphate + Acetyl-CoA <-> CoA + Acetylphosphate  (cytosol)
   Genes: 1334191_._3_._peg_._221

3. L-arginine:taurine amidinotransferase, EC 2.1.4.1
   L-Arginine + Taurine <-> Ornithine + Taurocyamine  (cytosol)
   Genes: 1334191_._3_._peg_._767

Genes: 1334191_._3_._peg_._1837, 1334191_._3_._peg_._413, 1334191_._3_._peg_._767, 1334191_._3_._peg_._221

Subsystem: Taurine and hypotaurine metabolism